A KEGG organism pathway
Organism: Salmonella enterica subsp. enterica serovar Schwarzengrund (Prokaryotes > Bacteria > Enterobacteria > Salmonella)
Genes are placed on KEGG's reference pathway by orthology. The organism may not use every step.

Reactions
- trans-3-Chloro-2-propene-1-ol => trans-3-Chloroallyl aldehyde. trans-3-Chloro-2-propene-1-ol + NAD+ <=> trans-3-Chloroallyl aldehyde + NADH + H+ (R05233, EC 1.1.1.1). Catalysed by alcohol dehydrogenase: fucO (SeSA_A4258); S-(hydroxymethyl)glutathione dehydrogenase / alcohol dehydrogenase: SeSA_A1746; acetaldehyde dehydrogenase / alcohol dehydrogenase: adhE (SeSA_A1882); alcohol dehydrogenase, propanol-preferring: SeSA_A1683; alcohol dehydrogenase: SeSA_A3881.
- cis-3-Chloro-2-propene-1-ol => cis-3-Chloroallyl aldehyde. cis-3-Chloro-2-propene-1-ol + NAD+ <=> cis-3-Chloroallyl aldehyde + NADH + H+ (R05234, EC 1.1.1.1). Catalysed by alcohol dehydrogenase: fucO; S-(hydroxymethyl)glutathione dehydrogenase / alcohol dehydrogenase: SeSA_A1746; acetaldehyde dehydrogenase / alcohol dehydrogenase: adhE; alcohol dehydrogenase, propanol-preferring: SeSA_A1683; alcohol dehydrogenase: SeSA_A3881.

This pathway is Chloroalkane and chloroalkene degradation - Salmonella enterica subsp. enterica serovar Schwarzengrund.
KEGG pathway sew00625
Class: Metabolism > Xenobiotics biodegradation and metabolism
